De Novo Triacylglycerol Biosynthesis TG(22:0/i-16:0/i-19:0) (SMP0106326, PW107367)

Organism: Rattus norvegicus
Category: Metabolic

Description
A triglyceride (TG, triacylglycerol, TAG, or triacylglyceride) is an ester derived from glycerol and three fatty acids. Triglycerides are the main constituents of body fat in humans and other animals, as well as vegetable fat. They are also present in the blood to enable the bidirectional transference of adipose fat and blood glucose from the liver, and are a major component of human skin oils (Wikipedia). De novo biosynthesis of triglycerides is also known as the phosphatidic acid pathway, and it is mainly associated with the liver and adipose tissue. All membrane-localized enzymes are coloured dark green in the image. First, dihydroxyacetone phosphate (or glycerone phosphate) from glycolysis is used by the cytosolic enzyme glycerol-3-phosphate dehydrogenase [NAD(+)] to synthesize sn-glycerol 3-phosphate. Second, the mitochondrial outer membrane enzyme glycerol-3-phosphate acyltransferase esterifies an acyl-group to the sn-1 position of sn-glycerol 3-phosphate to form 1-acyl-sn-glycerol 3-phosphate (lysophosphatidic acid or LPA). The next three steps are localized to the endoplasmic reticulum membrane. The enzyme 1-acyl-sn-glycerol-3-phosphate acyltransferase converts LPA into phosphatidic acid (1,2-diacyl-sn-glycerol 3-phosphate) by esterifying an acyl-group to the sn-2 position of the glycerol backbone. Next, magnesium-dependent phosphatidate phosphatase catalyzes the conversion of phosphatidic acid into diacylglycerol. Last, the enzyme diacylglycerol O-acyltransferase synthesizes triacylglycerol from diacylglycerol and a fatty acyl-CoA.

Proteins
Glycerol-3-phosphate dehydrogenase [NAD(+)] (Gpd1l, D3ZAP9); Glycerol-3-phosphate acyltransferase 2, mitochondrial (Gpat2, D3ZI76); 1-acylglycerol-3-phosphate O-acyltransferase 1; Lipin 2; Diacylglycerol O-acyltransferase 1 (Dgat1, Q9ERM3)

Metabolites
Coenzyme A; DG(22:0/i-16:0/0:0); Dihydroxyacetone phosphate; Docosanoyl-CoA; Glycerol 3-phosphate; Hydrogen Ion; Isohexadecanoyl-CoA; Isononadecanoyl-CoA; LPA(22:0/0:0); NAD; NADH; PA(22:0/i-16:0); Phosphate; TG(22:0/i-16:0/i-19:0); Water

Reactions and transport
1. NADH + Dihydroxyacetone phosphate + Hydrogen Ion => NAD + Glycerol 3-phosphate; catalyst: Glycerol-3-phosphate dehydrogenase [NAD(+)], cytoplasmic (Gpd1l)
2. Docosanoyl-CoA + Glycerol 3-phosphate => Coenzyme A + LPA(22:0/0:0); catalyst: Glycerol-3-phosphate acyltransferase 2, mitochondrial (Gpat2)
3. Transport: LPA(22:0/0:0) [Mitochondrial Outer Membrane] => LPA(22:0/0:0) [Endoplasmic Reticulum Membrane]
4. Isohexadecanoyl-CoA + LPA(22:0/0:0) => Coenzyme A + PA(22:0/i-16:0); catalyst: 1-acylglycerol-3-phosphate O-acyltransferase 1
5. Water + PA(22:0/i-16:0) => DG(22:0/i-16:0/0:0) + Phosphate; catalyst: Lipin 2
6. DG(22:0/i-16:0/0:0) + Isononadecanoyl-CoA => Coenzyme A + TG(22:0/i-16:0/i-19:0); catalyst: Diacylglycerol O-acyltransferase (Dgat1)

Linked pathways
Glycolysis via Dihydroxyacetone phosphate